Nucleotide Salvage Pathway in an organism or community that the file does not name
Subsystem of E. coli iJR904 (bioasp/meneco-pp), a genome-scale metabolic model of an organism or community that the file does not name. It holds 125 reactions.
The model file names no subsystems; reactions are grouped by the subsystem or pathway that their identifiers have in BiGG, VMH, KEGG or MetaCyc, so a group may be only a fragment of its pathway.

- 2',3'-Cyclic UMP + H2O → 3 UMP C9H11N2O9P + H+ in the periplasm. 2',3'-cyclic-nucleotide phosphodiesterase (UMP) (periplasm) (EC 3.1.4.16), no gene assigned.
- 3 UMP C9H11N2O9P + H2O → Phosphate + Uridine in the periplasm. 3'-nucleotidase (UMP) (periplasm) (EC 3.1.3.6), no gene assigned.
- 2',3'-Cyclic CMP + H2O → 3 CMP C9H12N3O8P + H+ in the periplasm. 2',3'-cyclic-nucleotide phosphodiesterase (CMP) (periplasm) (EC 3.1.4.16), no gene assigned.
- 3 CMP C9H12N3O8P + H2O → Phosphate + Cytidine in the periplasm. 3'-nucleotidase (CMP) (periplasm) (EC 3.1.3.6), no gene assigned.
- 2',3'-Cyclic GMP + H2O → Guanosine 3 phosphate C10H12N5O8P + H+ in the periplasm. 2',3'-cyclic-nucleotide phosphodiesterase (GMP) (periplasm) (EC 3.1.4.16), no gene assigned.
- Guanosine 3 phosphate C10H12N5O8P + H2O → Guanosine + Phosphate in the periplasm. 3'-nucleotidase (GMP) (periplasm) (EC 3.1.3.6), no gene assigned.
- 3 AMP C10H12N5O7P + H2O → Adenosine + Phosphate in the periplasm. 3'-nucleotidase (AMP) (periplasm) (EC 3.1.3.6), no gene assigned.
- AMP C10H12N5O7P + ATP C10H12N5O13P3 ⇌ 2 ADP C10H12N5O10P2 in the cytosol. Adenylate kinase (EC 2.7.4.3), no gene assigned.
- AMP C10H12N5O7P + GTP C10H12N5O14P3 ⇌ ADP C10H12N5O10P2 + GDP C10H12N5O11P2 in the cytosol. Adentylate kinase (GTP) (EC 2.7.4.10, 2.7.4.4), no gene assigned.
- ATP C10H12N5O13P3 → CAMP C10H11N5O6P + Diphosphate in the cytosol. Adenylate cyclase (EC 4.6.1.1), no gene assigned.
- CAMP C10H11N5O6P + H2O → H+ + AMP C10H12N5O7P in the cytosol. 3',5'-cyclic-nucleotide phosphodiesterase (EC 3.1.4.17, 3.1.4.53), no gene assigned.
- ADPribose C15H21N5O14P2 + H2O → 2 H+ + Alpha-D-Ribose 5-phosphate + AMP C10H12N5O7P in the cytosol. ADPribose diphosphatase (EC 3.6.1.13), no gene assigned.
- AMP C10H12N5O7P + H2O → Alpha-D-Ribose 5-phosphate + Adenine in the cytosol. AMP nucleosidase (EC 3.2.2.4), no gene assigned.
- Adenine + H+ + H2O → Hypoxanthine + Ammonium in the cytosol. Adenine deaminase (EC 3.5.4.2), no gene assigned.
- H2O + Hypoxanthine + Nicotinamide adenine dinucleotide → H+ + Xanthine + Nicotinamide adenine dinucleotide - reduced in the cytosol. Hypoxanthine dehydrogenase (EC 1.17.1.4), no gene assigned.
- H2O + Nicotinamide adenine dinucleotide + Xanthine → Urate C5H4N4O3 + H+ + Nicotinamide adenine dinucleotide - reduced in the cytosol. Xanthine dehydrogenase (EC 1.17.1.4), no gene assigned.
- 5-Phospho-alpha-D-ribose 1-diphosphate + Xanthine → Diphosphate + Xanthosine 5'-phosphate in the cytosol. Xanthine phosphoribosyltransferase (EC 2.4.2.22, 2.4.2.8), no gene assigned.
- H2O + Xanthosine 5'-phosphate → Xanthosine + Phosphate in the cytosol. 5'-nucleotidase (XMP) (EC 3.1.3.5), no gene assigned.
- H2O + Xanthosine → Xanthine + rib-D in the cytosol. Xanthosine hydrolase (EC 3.2.2.1), no gene assigned.
- Hypoxanthine + 5-Phospho-alpha-D-ribose 1-diphosphate → IMP C10H11N4O8P + Diphosphate in the cytosol. Hypoxanthine phosphoribosyltransferase (Hypoxanthine) (EC 2.4.2.8), no gene assigned.
- H2O + IMP C10H11N4O8P → Inosine + Phosphate in the cytosol. 5'-nucleotidase (IMP) (EC 3.1.3.5, 3.1.3.99), no gene assigned.
- H2O + Inosine → Hypoxanthine + rib-D in the cytosol. Inosine hydrolase (EC 3.2.2.1, 3.2.2.2, 3.2.2.8), no gene assigned.
- Inosine + Phosphate ⇌ Hypoxanthine + Alpha-D-Ribose 1-phosphate in the cytosol. Purine-nucleoside phosphorylase (Inosine) (EC 2.4.2.1, 2.4.2.15), no gene assigned.
- Deoxyinosine + Phosphate ⇌ Hypoxanthine + 2-Deoxy-D-ribose 1-phosphate in the cytosol. Purine-nucleoside phosphorylase (Deoxyinosine) (EC 2.4.2.1, 2.4.2.4), no gene assigned.
- Deoxyuridine + Phosphate ⇌ Uracil + 2-Deoxy-D-ribose 1-phosphate in the cytosol. Deoxyuridine phosphorylase (EC 2.4.2.1, 2.4.2.2, 2.4.2.3), no gene assigned.
- dad-2 + Phosphate ⇌ Adenine + 2-Deoxy-D-ribose 1-phosphate in the cytosol. Purine-nucleoside phosphorylase (Deoxyadenosine) (EC 2.4.2.1), no gene assigned.
- Deoxyguanosine + Phosphate ⇌ Guanine + 2-Deoxy-D-ribose 1-phosphate in the cytosol. Purine-nucleoside phosphorylase (Deoxyguanosine) (EC 2.4.2.1, 2.4.2.4), no gene assigned.
- Phosphate + Thymidine C10H14N2O5 ⇌ Thymine C5H6N2O2 + 2-Deoxy-D-ribose 1-phosphate in the cytosol. Thymidine phosphorylase (EC 2.4.2.2, 2.4.2.4), no gene assigned.
- Guanine + H+ + H2O → Xanthine + Ammonium in the cytosol. Guanine deaminase (EC 3.5.4.3), no gene assigned.
- Guanine + 5-Phospho-alpha-D-ribose 1-diphosphate → GMP C10H12N5O8P + Diphosphate in the cytosol. Guanine phosphoribosyltransferase (EC 2.4.2.22, 2.4.2.7, 2.4.2.8), no gene assigned.
- ATP C10H12N5O13P3 + GMP C10H12N5O8P ⇌ ADP C10H12N5O10P2 + GDP C10H12N5O11P2 in the cytosol. Guanylate kinase (GMP:ATP) (EC 2.7.4.8), no gene assigned.
- GMP C10H12N5O8P + H2O → Guanosine + Phosphate in the cytosol. 5'-nucleotidase (GMP) (EC 3.1.3.5), no gene assigned.
- Adenosine + Phosphate ⇌ Alpha-D-Ribose 1-phosphate + Adenine in the cytosol. Purine-nucleoside phosphorylase (Adenosine) (EC 2.4.2.1), no gene assigned.
- Phosphate + Uridine ⇌ Alpha-D-Ribose 1-phosphate + Uracil in the cytosol. Pyrimidine-nucleoside phosphorylase (uracil) (EC 2.4.2.2, 2.4.2.3), no gene assigned.
- 5,6-dihydrouracil + Nicotinamide adenine dinucleotide ⇌ H+ + Uracil + Nicotinamide adenine dinucleotide - reduced in the cytosol. Dihydrouracil dehydrogenase (NAD) (EC 1.3.1.1), no gene assigned.
- H+ + Nicotinamide adenine dinucleotide - reduced + O2 + Uracil → Ureidoacrylate peracid + Nicotinamide adenine dinucleotide in the cytosol. Pyrimidine oxygenase, no gene assigned.
- H2O + Ureidoacrylate peracid → H+ + Carbamate + Peroxyaminoacrylate in the cytosol. Peroxyureidoacrylate hydrolase (EC 3.5.1.110), no gene assigned.
- Carbamate + 2 H+ → CO2 + Ammonium in the cytosol. Carbamate deaminase (EC 3.5.1.110, 4.2.1.104), no gene assigned.
- Nicotinamide adenine dinucleotide - reduced + Peroxyaminoacrylate → H2O + 3-Aminoacrylate + Nicotinamide adenine dinucleotide in the cytosol. Peroxyaminoacrylate reductase, no gene assigned.
- 3-Aminoacrylate + H+ + H2O → Ammonium + Malonate semialdehyde in the cytosol. 3-aminoacrylate hydrolase (EC 3.5.1.-), no gene assigned.
- H+ + Malonate semialdehyde + Nicotinamide adenine dinucleotide phosphate - reduced → Nicotinamide adenine dinucleotide phosphate + 3-Hydroxypropanoate in the cytosol. Malonic semialdehyde reductase (EC 1.1.1.-, 1.1.1.298), no gene assigned.
- 5-Phospho-alpha-D-ribose 1-diphosphate + Uracil → UMP C9H11N2O9P + Diphosphate in the cytosol. Uracil phosphoribosyltransferase (EC 2.4.2.9), no gene assigned.
- H2O + UMP C9H11N2O9P → Uridine + Phosphate in the cytosol. 5'-nucleotidase (UMP) (EC 3.1.3.5), no gene assigned.
- GTP C10H12N5O14P3 + Uridine → H+ + UMP C9H11N2O9P + GDP C10H12N5O11P2 in the cytosol. Uridine kinase (GTP:Uridine) (EC 2.7.1.48), no gene assigned.
- ATP C10H12N5O13P3 + UMP C9H11N2O9P ⇌ ADP C10H12N5O10P2 + UDP C9H11N2O12P2 in the cytosol. UMP kinase (EC 2.7.4.14, 2.7.4.22, 2.7.4.4), no gene assigned.
- ATP C10H12N5O13P3 + UDP C9H11N2O12P2 ⇌ ADP C10H12N5O10P2 + UTP C9H11N2O15P3 in the cytosol. Nucleoside-diphosphate kinase (ATP:UDP) (EC 2.7.4.6), no gene assigned.
- H2O + UTP C9H11N2O15P3 → H+ + UMP C9H11N2O9P + Diphosphate in the cytosol. Nucleoside triphosphate pyrophosphorylase (utp) (EC 3.6.1.8, 3.6.1.9), no gene assigned.
- 2 Flavodoxin reduced + 2 H+ + UTP C9H11N2O15P3 → 2 Flavodoxin semi oxidized + H2O + DUTP C9H11N2O14P3 in the cytosol. Ribonucleoside-triphosphate reductase (UTP) (flavodoxin), no gene assigned.
- DUTP C9H11N2O14P3 + H2O → DUMP C9H11N2O8P + H+ + Diphosphate in the cytosol. DUTP diphosphatase (EC 3.6.1.-, 3.6.1.23, 3.6.1.9), no gene assigned.
- DUMP C9H11N2O8P + H2O → Phosphate + Deoxyuridine in the cytosol. 5'-nucleotidase (dUMP) (EC 3.1.3.5, 3.1.3.89), no gene assigned.
- ATP C10H12N5O13P3 + Deoxyuridine → DUMP C9H11N2O8P + ADP C10H12N5O10P2 + H+ in the cytosol. Deoxyuridine kinase (ATP:Deoxyuridine) (EC 2.7.1.145, 2.7.1.21), no gene assigned.
- DUMP C9H11N2O8P + 5,10-Methylenetetrahydrofolate → 7,8-Dihydrofolate + DTMP C10H13N2O8P in the cytosol. Thymidylate synthase (EC 2.1.1.45), no gene assigned.
- DTMP C10H13N2O8P + H2O → Thymidine C10H14N2O5 + Phosphate in the cytosol. 5'-nucleotidase (dTMP) (EC 3.1.3.35, 3.1.3.5, 3.1.3.89), no gene assigned.
- ATP C10H12N5O13P3 + Thymidine C10H14N2O5 → ADP C10H12N5O10P2 + H+ + DTMP C10H13N2O8P in the cytosol. Thymidine kinase (ATP:thymidine) (EC 2.7.1.145, 2.7.1.21), no gene assigned.
- ATP C10H12N5O13P3 + DUDP C9H11N2O11P2 ⇌ ADP C10H12N5O10P2 + DUTP C9H11N2O14P3 in the cytosol. Nucleoside-diphosphate kinase (ATP:dUDP) (EC 2.7.4.6), no gene assigned.
- Reduced thioredoxin + UDP C9H11N2O12P2 → H2O + Oxidized thioredoxin + DUDP C9H11N2O11P2 in the cytosol. Ribonucleoside-diphosphate reductase (UDP) (EC 1.17.4.1), no gene assigned.
- ATP C10H12N5O13P3 + Inosine → IMP C10H11N4O8P + ADP C10H12N5O10P2 + H+ in the cytosol. Insosine kinase (EC 2.7.1.73), no gene assigned.
- 2 ATP C10H12N5O13P3 + H+ → Diphosphate + P1,P4-Bis(5'-adenosyl) tetraphosphate in the cytosol. Ap4A synthetase (EC 2.7.7), no gene assigned.
- P1,P4-Bis(5'-adenosyl) tetraphosphate + H2O → 2 ADP C10H12N5O10P2 + 2 H+ in the cytosol. Ap4A hydrolase (EC 3.6.1.41), no gene assigned.
- P1,P5-Bis(5'-adenosyl) pentaphosphate + H2O → ATP C10H12N5O13P3 + ADP C10H12N5O10P2 + 2 H+ in the cytosol. Ap5A hydrolase (EC 3.6.1.61), no gene assigned.
- ATP C10H12N5O13P3 + H+ + H2O → ITP C10H11N4O14P3 + Ammonium in the cytosol. ATP amine hydrolysis (spontaneous) (EC 3.5.4.17, 3.5.4.18), no gene assigned.
- AMP C10H12N5O7P + ITP C10H11N4O14P3 ⇌ ADP C10H12N5O10P2 + IDP C10H11N4O11P2 in the cytosol. Adentylate kinase (ITP), no gene assigned.
- H2O + ITP C10H11N4O14P3 → H+ + Phosphate + IDP C10H11N4O11P2 in the cytosol. Nucleoside-triphosphatase (ITP) (EC 3.6.1, 3.6.1.5), no gene assigned.
- H2O + ITP C10H11N4O14P3 → IMP C10H11N4O8P + H+ + Diphosphate in the cytosol. Nucleoside triphosphate pyrophosphorylase (itp) (EC 3.6.1.-, 3.6.1.8, 3.6.1.9), no gene assigned.
- P1,P4-Bis(5'-guanosyl) tetraphosphate + H2O → 2 H+ + 2 GDP C10H12N5O11P2 in the cytosol. Gp4G hydrolase, no gene assigned.
- GTP C10H12N5O14P3 + H+ + H2O → XTP + Ammonium in the cytosol. GTP amine hydrolysis (spontaneous), no gene assigned.
- H2O + XTP → XDP + H+ + Phosphate in the cytosol. Nucleoside-triphosphatase (XTP) (EC 3.6.1), no gene assigned.
- GTP C10H12N5O14P3 → 3',5'-Cyclic GMP + Diphosphate in the cytosol. Guanylate cyclase (EC 4.6.1.1, 4.6.1.2), no gene assigned.
- 3',5'-Cyclic GMP + H2O → H+ + GMP C10H12N5O8P in the cytosol. 3',5'-cyclic-nucleotide phosphodiesterase (EC 3.1.4.17, 3.1.4.35), no gene assigned.
- ATP C10H12N5O13P3 + GDP C10H12N5O11P2 ⇌ ADP C10H12N5O10P2 + GTP C10H12N5O14P3 in the cytosol. Nucleoside-diphosphate kinase (ATP:GDP) (EC 2.7.4.6), no gene assigned.
- ATP C10H12N5O13P3 + DTDP C10H13N2O11P2 ⇌ ADP C10H12N5O10P2 + DTTP C10H13N2O14P3 in the cytosol. Nucleoside-diphosphate kinase (ATP:dTDP) (EC 2.7.4.6), no gene assigned.
- DTTP C10H13N2O14P3 + H2O → H+ + DTMP C10H13N2O8P + Diphosphate in the cytosol. Nucleoside triphosphate pyrophosphorylase (dttp) (EC 3.6.1.19, 3.6.1.9), no gene assigned.
- ATP C10H12N5O13P3 + H+ + Nicotinate D-ribonucleotide ⇌ Deamino-NAD+ + Diphosphate in the cytosol. Nicotinate-nucleotide adenylyltransferase (EC 2.7.7.1, 2.7.7.18), no gene assigned.
- H2O + Xanthosine 5'-phosphate → Xanthosine + Phosphate in the periplasm. 5'-nucleotidase (XMP) (EC 3.1.3.5), no gene assigned.
- H2O + IMP C10H11N4O8P → Inosine + Phosphate in the periplasm. 5'-nucleotidase (IMP) (EC 3.1.3.5, 3.1.3.99), no gene assigned.
- DIMP C10H12N4O7P + H2O → Phosphate + Deoxyinosine in the periplasm. 5'-nucleotidase (dIMP) (periplasm), no gene assigned.
- DUMP C9H11N2O8P + H2O → Phosphate + Deoxyuridine in the periplasm. 5'-nucleotidase (dUMP) (EC 3.1.3.5, 3.1.3.89), no gene assigned.
- H2O + UMP C9H11N2O9P → Phosphate + Uridine in the periplasm. 5'-nucleotidase (UMP) (EC 3.1.3.5), no gene assigned.
- DCMP C9H12N3O7P + H2O → Phosphate + Deoxycytidine in the periplasm. 5'-nucleotidase (dCMP) (EC 3.1.3.5, 3.1.3.89), no gene assigned.
- CMP C9H12N3O8P + H2O → Phosphate + Cytidine in the periplasm. 5'-nucleotidase (CMP) (EC 3.1.3.5, 3.1.3.91), no gene assigned.
- DTMP C10H13N2O8P + H2O → Thymidine C10H14N2O5 + Phosphate in the periplasm. 5'-nucleotidase (dTMP) (EC 3.1.3.35, 3.1.3.5, 3.1.3.89), no gene assigned.
- DAMP C10H12N5O6P + H2O → Phosphate + dad-2 in the periplasm. 5'-nucleotidase (dAMP) (EC 3.1.3.5, 3.1.3.89), no gene assigned.
- AMP C10H12N5O7P + H2O → Adenosine + Phosphate in the cytosol. 5'-nucleotidase (AMP) (EC 3.1.3.5), no gene assigned.
- Adenosine + H+ + H2O → Inosine + Ammonium in the cytosol. Adenosine deaminase (EC 3.5.4.4), no gene assigned.
- Adenosine + ATP C10H12N5O13P3 → ADP C10H12N5O10P2 + H+ + AMP C10H12N5O7P in the cytosol. Adenosine kinase (EC 2.7.1.20, 2.7.1.74), no gene assigned.
- AMP C10H12N5O7P + H2O → Adenosine + Phosphate in the periplasm. 5'-nucleotidase (AMP) (EC 3.1.3.5), no gene assigned.
- DGMP C10H12N5O7P + H2O → Phosphate + Deoxyguanosine in the periplasm. 5'-nucleotidase (dGMP) (EC 3.1.3.5, 3.1.3.89), no gene assigned.
- GMP C10H12N5O8P + H2O → Guanosine + Phosphate in the periplasm. 5'-nucleotidase (GMP) (EC 3.1.3.5), no gene assigned.
- GTP C10H12N5O14P3 + H2O → H+ + Phosphate + GDP C10H12N5O11P2 in the cytosol. Nucleoside-triphosphatase (GTP) (EC 3.6.1.15, 3.6.1.5, 3.6.5.1), no gene assigned.
- GTP C10H12N5O14P3 + H2O → GDP C10H12N5O11P2 + Phosphate + H+ in the periplasm. Nucleoside-triphosphatase (GTP) (periplasm) (EC 3.6.1.15, 3.6.1.5, 3.6.5.1), no gene assigned.
- GTP C10H12N5O14P3 + H2O → H+ + GMP C10H12N5O8P + Diphosphate in the cytosol. Nucleoside triphosphate pyrophosphorylase (gtp) (EC 3.6.1.-, 3.6.1.8, 3.6.1.9), no gene assigned.
- ATP C10H12N5O13P3 + H2O → H+ + Diphosphate + AMP C10H12N5O7P in the cytosol. Nucleoside triphosphate pyrophosphorylase (atp) (EC 3.6.1.8, 3.6.1.9), no gene assigned.
- GTP C10H12N5O14P3 + H2O → Guanosine + Inorganic triphosphate in the cytosol. Nucleoside triphosphate tripolyhydrolase, no gene assigned.
- ADP C10H12N5O10P2 + Reduced thioredoxin → H2O + Oxidized thioredoxin + DADP C10H12N5O9P2 in the cytosol. Ribonucleoside-diphosphate reductase (ADP) (EC 1.17.4.1), no gene assigned.
- ATP C10H12N5O13P3 + DAMP C10H12N5O6P ⇌ ADP C10H12N5O10P2 + DADP C10H12N5O9P2 in the cytosol. Deoxyadenylate kinase (EC 2.7.4.11, 2.7.4.13, 2.7.4.3), no gene assigned.
- ATP C10H12N5O13P3 + DADP C10H12N5O9P2 ⇌ ADP C10H12N5O10P2 + DATP C10H12N5O12P3 in the cytosol. Nucleoside-diphosphate kinase (ATP:dADP) (EC 2.7.4.6), no gene assigned.
- DATP C10H12N5O12P3 + H+ + H2O → DITP(4-) + Ammonium in the cytosol. DATP amine hydrolysis (spontaneous), no gene assigned.
- DITP(4-) + H2O → DIDP; 2'-deoxyinosine-5'-diphosphate(3-) + H+ + Phosphate in the cytosol. Nucleoside-triphosphatase (dITP), no gene assigned.
- DITP(4-) + H2O → H+ + DIMP C10H12N4O7P + Diphosphate in the cytosol. Nucleoside triphosphate pyrophosphorylase (ditp) (EC 3.6.1.-, 3.6.1.66), no gene assigned.
- DATP C10H12N5O12P3 + H2O → H+ + DAMP C10H12N5O6P + Diphosphate in the cytosol. Nucleoside triphosphate pyrophosphorylase (datp) (EC 3.6.1.19, 3.6.1.9), no gene assigned.
- DAMP C10H12N5O6P + H2O → Phosphate + dad-2 in the cytosol. 5'-nucleotidase (dAMP) (EC 3.1.3.5, 3.1.3.89), no gene assigned.
- dad-2 + H+ + H2O → Deoxyinosine + Ammonium in the cytosol. Deoxyadenosine deaminase (EC 3.5.4.4), no gene assigned.
- ADP C10H12N5O10P2 + Glutaredoxin (reduced) → H2O + DADP C10H12N5O9P2 + Glutaredoxin (oxidized) in the cytosol. Ribonucleoside-diphosphate reductase (ADP) (glutaredoxin), no gene assigned.
- GDP C10H12N5O11P2 + Reduced thioredoxin → H2O + DGDP C10H12N5O10P2 + Oxidized thioredoxin in the cytosol. Ribonucleoside-diphosphate reductase (GDP) (EC 1.17.4.1), no gene assigned.
- ATP C10H12N5O13P3 + DGMP C10H12N5O7P ⇌ ADP C10H12N5O10P2 + DGDP C10H12N5O10P2 in the cytosol. Deoxyguanylate kinase (dGMP:ATP) (EC 2.7.4.12, 2.7.4.13, 2.7.4.8), no gene assigned.
- GDP C10H12N5O11P2 + Glutaredoxin (reduced) → H2O + DGDP C10H12N5O10P2 + Glutaredoxin (oxidized) in the cytosol. Ribonucleoside-diphosphate reductase (GDP) (glutaredoxin), no gene assigned.
- 2 Flavodoxin reduced + GTP C10H12N5O14P3 + 2 H+ → 2 Flavodoxin semi oxidized + H2O + DGTP C10H12N5O13P3 in the cytosol. Ribonucleoside-triphosphate reductase (GTP) (flavodoxin), no gene assigned.
- DGTP C10H12N5O13P3 + H2O → DGMP C10H12N5O7P + H+ + Diphosphate in the cytosol. Nucleoside triphosphate pyrophosphorylase (dgtp) (EC 3.6.1.-, 3.6.1.19, 3.6.1.9), no gene assigned.
- DGMP C10H12N5O7P + H2O → Deoxyguanosine + Phosphate in the cytosol. 5'-nucleotidase (dGMP) (EC 3.1.3.5, 3.1.3.89), no gene assigned.
- DGTP C10H12N5O13P3 + H2O → Deoxyguanosine + Inorganic triphosphate in the cytosol. Nucleoside triphosphate tripolyhydrolase (EC 3.1.5.1), no gene assigned.
- CMP C9H12N3O8P + H2O → Cytosine + Alpha-D-Ribose 5-phosphate in the cytosol. CMP nucleosidase (EC 3.2.2.10), no gene assigned.
- Cytosine + H+ + H2O → Ammonium + Uracil in the cytosol. Cytosine deaminase (EC 3.5.4.1), no gene assigned.
- Cytidine + H+ + H2O → Uridine + Ammonium in the cytosol. Cytidine deaminase (EC 3.5.4.5), no gene assigned.
- Cytidine + GTP C10H12N5O14P3 → H+ + CMP C9H12N3O8P + GDP C10H12N5O11P2 in the cytosol. Cytidine kinase (GTP) (EC 2.7.1.213, 2.7.1.48), no gene assigned.
- CMP C9H12N3O8P + H2O → Phosphate + Cytidine in the cytosol. 5'-nucleotidase (CMP) (EC 3.1.3.5, 3.1.3.91), no gene assigned.
- DCTP C9H12N3O13P3 + H+ + H2O → Ammonium + DUTP C9H11N2O14P3 in the cytosol. DCTP deaminase (EC 3.5.4.13), no gene assigned.
- Deoxycytidine + H+ + H2O → Ammonium + Deoxyuridine in the cytosol. Deoxycytidine deaminase (EC 3.5.4.5), no gene assigned.
- ATP C10H12N5O13P3 + CDP C9H12N3O11P2 ⇌ ADP C10H12N5O10P2 + CTP C9H12N3O14P3 in the cytosol. Nucleoside-diphosphate kinase (ATP:CDP) (EC 2.7.4.6), no gene assigned.
- CTP C9H12N3O14P3 + H2O → H+ + Phosphate + CDP C9H12N3O11P2 in the cytosol. Nucleoside-triphosphatase (CTP) (EC 3.6.1.15, 3.6.1.5), no gene assigned.
- CDP C9H12N3O11P2 + Reduced thioredoxin → DCDP C9H12N3O10P2 + H2O + Oxidized thioredoxin in the cytosol. Ribonucleoside-diphosphate reductase (CDP) (EC 1.17.4.1), no gene assigned.
- ATP C10H12N5O13P3 + DCDP C9H12N3O10P2 ⇌ ADP C10H12N5O10P2 + DCTP C9H12N3O13P3 in the cytosol. Nucleoside-diphosphate kinase (ATP:dCDP) (EC 2.7.4.6), no gene assigned.
- DCTP C9H12N3O13P3 + H2O → H+ + Diphosphate + DCMP C9H12N3O7P in the cytosol. Nucleoside triphosphate pyrophosphorylase (dctp) (EC 3.6.1.12, 3.6.1.65, 3.6.1.9), no gene assigned.
- DCMP C9H12N3O7P + H2O → Deoxycytidine + Phosphate in the cytosol. 5'-nucleotidase (dCMP) (EC 3.1.3.5, 3.1.3.89), no gene assigned.
- CTP C9H12N3O14P3 + H2O → H+ + Diphosphate + CMP C9H12N3O8P in the cytosol. Nucleoside triphosphate pyrophosphorylase (ctp) (EC 3.6.1.65, 3.6.1.8, 3.6.1.9), no gene assigned.
- CTP C9H12N3O14P3 + 2 Flavodoxin reduced + 2 H+ → 2 Flavodoxin semi oxidized + H2O + DCTP C9H12N3O13P3 in the cytosol. Ribonucleoside-triphosphate reductase (CTP) (flavodoxin), no gene assigned.